One subsystem of The Consensus Genome-Scale Metabolic Model of Yeast (hongzhonglu/digital_cell_course), a genome-scale metabolic model of Saccharomyces cerevisiae S288C: 34 reactions and 8 genes.

reaction | equation | compartment | EC | gene rule | PMID
enoyl-ACP reductase (butanoyl-ACP) | H+ + NADPH + trans-but-2-enoyl-ACP => NADP(+) + butanoyl-ACP | mitochondrion | 1.3.1.104 | ETR1 | 11509667
enoyl-ACP reductase (hexanoyl-ACP) | H+ + NADPH + trans-hex-2-enoyl-ACP => NADP(+) + hexanoyl-ACP | mitochondrion | 1.3.1.104 | ETR1 | 11509667
enoyl-ACP reductase (octanoyl-ACP) | H+ + NADPH + trans-oct-2-enoyl-ACP => NADP(+) + octanoyl-ACP | mitochondrion | 1.3.1.104 | ETR1 | 11509667
elongase I (3-oxotetradecanoyl-CoA) | lauroyl-CoA + malonyl-CoA + H+ => CO2 + CoA + 3-oxotetradecanoyl-CoA | endoplasmic reticulum membrane | 2.3.1.199 | ELO1 | 22345606
B-ketoacyl-CoA reductase ((S)-3-hydroxytetradecanoyl-CoA) | H+ + 3-oxotetradecanoyl-CoA + NADPH => NADP(+) + (S)-3-hydroxytetradecanoyl-CoA | endoplasmic reticulum membrane | 1.1.1.330 | IFA38 | 22345606
B-hydroxyacyl-CoA dehydratase (trans-tetradec-2-enoyl-CoA) | (S)-3-hydroxytetradecanoyl-CoA <=> H2O + trans-tetradec-2-enoyl-CoA | endoplasmic reticulum membrane | 4.2.1.134 | PHS1 | 22345606
trans-2-enoyl-CoA reductase (n-C14:0CoA) | H+ + NADPH + trans-tetradec-2-enoyl-CoA => myristoyl-CoA + NADP(+) | endoplasmic reticulum membrane | 1.3.1.93 | TSC13 | 22345606
elongase I (3-oxopalmitoyl-CoA) | malonyl-CoA + H+ + myristoyl-CoA => CO2 + CoA + 3-oxopalmitoyl-CoA | endoplasmic reticulum membrane | 2.3.1.199 | ELO1 | 22345606
B-ketoacyl-CoA reductase ((S)-3-hydroxypalmitoyl-CoA) | H+ + 3-oxopalmitoyl-CoA + NADPH => NADP(+) + (S)-3-hydroxypalmitoyl-CoA | endoplasmic reticulum membrane | 1.1.1.330 | IFA38 | 22345606
B-hydroxyacyl-CoA dehydratase (trans-hexadec-2-enoyl-CoA) | (S)-3-hydroxypalmitoyl-CoA <=> H2O + trans-hexadec-2-enoyl-CoA | endoplasmic reticulum membrane | 4.2.1.134 | PHS1 | 22345606
trans-2-enoyl-CoA reductase (n-C16:0CoA) | H+ + NADPH + trans-hexadec-2-enoyl-CoA => palmitoyl-CoA + NADP(+) | endoplasmic reticulum membrane | 1.3.1.93 | TSC13 | 22345606
elongase II (3-oxooctadecanoyl-CoA) | malonyl-CoA + H+ + palmitoyl-CoA => CO2 + CoA + 3-oxooctadecanoyl-CoA | endoplasmic reticulum membrane | 2.3.1.199 | ELO2 | 22345606
B-ketoacyl-CoA reductase (3-hydroxyoctadecanoyl-CoA) | H+ + 3-oxooctadecanoyl-CoA + NADPH => NADP(+) + 3-hydroxyoctadecanoyl-CoA | endoplasmic reticulum membrane | 1.1.1.330 | IFA38 | 22345606
B-hydroxyacyl-CoA dehydratase (trans-octadec-2-enoyl-CoA) | 3-hydroxyoctadecanoyl-CoA <=> H2O + trans-octadec-2-enoyl-CoA | endoplasmic reticulum membrane | 4.2.1.134 | PHS1 | 22345606
trans-2-enoyl-CoA reductase (n-C18:0CoA) | H+ + NADPH + trans-octadec-2-enoyl-CoA => stearoyl-CoA + NADP(+) | endoplasmic reticulum membrane | 1.3.1.93 | TSC13 | 22345606
elongase II or III (3-oxoicosanoyl-CoA) | malonyl-CoA + H+ + stearoyl-CoA => CO2 + CoA + 3-oxoicosanoyl-CoA | endoplasmic reticulum membrane | 2.3.1.199 | ELO2 or ELO3 | 22345606
B-ketoacyl-CoA reductase (3-hydroxyicosanoyl-CoA) | H+ + 3-oxoicosanoyl-CoA + NADPH => NADP(+) + 3-hydroxyicosanoyl-CoA | endoplasmic reticulum membrane | 1.1.1.330 | IFA38 | 22345606
B-hydroxyacyl-CoA dehydratase (trans-icos-2-enoyl-CoA) | 3-hydroxyicosanoyl-CoA <=> H2O + trans-icos-2-enoyl-CoA | endoplasmic reticulum membrane | 4.2.1.134 | PHS1 | 22345606
trans-2-enoyl-CoA reductase (n-C20:0CoA) | H+ + NADPH + trans-icos-2-enoyl-CoA => icosanoyl-CoA + NADP(+) | endoplasmic reticulum membrane | 1.3.1.93 | TSC13 | 22345606
elongase II or III (3-oxodocosanoyl-CoA) | malonyl-CoA + H+ + icosanoyl-CoA => CO2 + CoA + 3-oxodocosanoyl-CoA | endoplasmic reticulum membrane | 2.3.1.199 | ELO2 or ELO3 | 22345606
B-ketoacyl-CoA reductase (3-hydroxydocosanoyl-CoA) | H+ + 3-oxodocosanoyl-CoA + NADPH => NADP(+) + 3-hydroxydocosanoyl-CoA | endoplasmic reticulum membrane | 1.1.1.330 | IFA38 | 22345606
B-hydroxyacyl-CoA dehydratase (trans-docos-2-enoyl-CoA) | 3-hydroxydocosanoyl-CoA <=> H2O + trans-docos-2-enoyl-CoA | endoplasmic reticulum membrane | 4.2.1.134 | PHS1 | 22345606
trans-2-enoyl-CoA reductase (n-C22:0CoA) | H+ + NADPH + trans-docos-2-enoyl-CoA => docosanoyl-CoA + NADP(+) | endoplasmic reticulum membrane | 1.3.1.93 | TSC13 | 22345606
elongase II or III (3-oxotetracosanoyl-CoA) | malonyl-CoA + H+ + docosanoyl-CoA => CO2 + CoA + 3-oxotetracosanoyl-CoA | endoplasmic reticulum membrane | 2.3.1.199 | ELO2 or ELO3 | 22345606
B-ketoacyl-CoA reductase (3-hydroxytetracosanoyl-CoA) | H+ + 3-oxotetracosanoyl-CoA + NADPH => NADP(+) + 3-hydroxytetracosanoyl-CoA | endoplasmic reticulum membrane | 1.1.1.330 | IFA38 | 22345606
B-hydroxyacyl-CoA dehydratase (trans-tetracos-2-enoyl-CoA) | 3-hydroxytetracosanoyl-CoA => H2O + trans-tetracos-2-enoyl-CoA | endoplasmic reticulum membrane | 4.2.1.134 | PHS1 | 22345606
trans-2-enoyl-CoA reductase (n-C24:0CoA) | H+ + NADPH + trans-tetracos-2-enoyl-CoA => tetracosanoyl-CoA + NADP(+) | endoplasmic reticulum membrane | 1.3.1.93 | TSC13 | 22345606
elongase III (3-oxohexacosanoyl-CoA) | malonyl-CoA + H+ + tetracosanoyl-CoA => CO2 + CoA + 3-oxohexacosanoyl-CoA | endoplasmic reticulum membrane | 2.3.1.199 | ELO3 | 22345606
B-ketoacyl-CoA reductase ((S)-3-hydroxyhexacosanoyl-CoA) | H+ + 3-oxohexacosanoyl-CoA + NADPH => NADP(+) + (S)-3-hydroxyhexacosanoyl-CoA | endoplasmic reticulum membrane | 1.1.1.330 | IFA38 | 22345606
B-hydroxyacyl-CoA dehydratase (trans-hexacos-2-enoyl-CoA) | (S)-3-hydroxyhexacosanoyl-CoA <=> H2O + trans-hexacos-2-enoyl-CoA | endoplasmic reticulum membrane | 4.2.1.134 | PHS1 | 22345606
trans-2-enoyl-CoA reductase (n-C26:0CoA) | H+ + NADPH + trans-hexacos-2-enoyl-CoA => NADP(+) + hexacosanoyl-CoA | endoplasmic reticulum membrane | 1.3.1.93 | TSC13 | 22345606
stearoyl-CoA desaturase (n-C18:0CoA -> n-C18:1CoA), ER membrane | H+ + stearoyl-CoA + oxygen + NADH => 2 H2O + NAD + oleoyl-CoA | endoplasmic reticulum membrane | 1.14.19.1 | OLE1 | 22345606
palmitoyl-CoA desaturase (n-C16:0CoA -> n-C16:1CoA), ER membrane | H+ + palmitoyl-CoA + oxygen + NADH => 2 H2O + palmitoleoyl-CoA(4-) + NAD | endoplasmic reticulum membrane | 1.14.19.1 | OLE1 | 22345606
palmitoyl-CoA hydrolase | H2O + trans-2,cis-9-octadecadienoyl-CoA => CoA + H+ + (9Z,12Z)-octadecadienoate | cytoplasm | 3.1.2.-, 3.1.2.2 | - | -

Genes: ETR1, ELO1, ELO2, ELO3, IFA38, PHS1, TSC13, OLE1

Subsystem: Biosynthesis of unsaturated fatty acids